L-histidine degradation III in Thalassiosira pseudonana
Subsystem of 16bestgem Thalassiosira pseudonana, a genome-scale metabolic model of Thalassiosira pseudonana. It holds 3 reactions and 6 genes.

1. 5-Formiminotetrahydrofolate:L-glutamate N-formiminotransferase
   N-formimino-L-glutamate + a tetrahydrofolate -> 5-formimidoyltetrahydrofolate + L-glutamate  (cytosol)
   Genes: THAPSDRAFT_4991

2. 5-Formiminotetrahydrofolate ammonia-lyase (cyclizing)
   5-formimidoyltetrahydrofolate + 2 H+ <-> ammonium + a 5,10-methenyltetrahydrofolate  (cytosol)
   Genes: THAPSDRAFT_4991

3. 5, 10-methylenetetrahydrofolate dehydrogenase
   a 5,10-methenyltetrahydrofolate + H2O <-> an N10-formyltetrahydrofolate + H+  (cytosol)
   Genes: (THAPSDRAFT_34399) or (THAPSDRAFT_2846) or (THAPSDRAFT_33000) or (THAPSDRAFT_1057) or (THAPSDRAFT_24746)

Genes: THAPSDRAFT_4991, THAPSDRAFT_34399, THAPSDRAFT_2846, THAPSDRAFT_33000, THAPSDRAFT_1057, THAPSDRAFT_24746